Phosphatidylcholine Biosynthesis PC(18:4(6Z,9Z,12Z,15Z)/24:1(15Z)) (SMP0070263, PW071279)

Organism: Mus musculus
Category: Metabolite Pathway / Metabolic
Propagated by homology from PW015433

Reactions:
1. PS(18:4(6Z,9Z,12Z,15Z)/24:1(15Z)) => Carbon dioxide + PE(18:4(6Z,9Z,12Z,15Z)/24:1(15Z)); enzyme: Phosphatidylserine decarboxylase proenzyme, mitochondrial (Pisd)
2. Transport: PE(18:4(6Z,9Z,12Z,15Z)/24:1(15Z)) [Endoplasmic Reticulum Membrane] => PE(18:4(6Z,9Z,12Z,15Z)/24:1(15Z)) [Mitochondrial membrane]
3. Transport: PE(18:4(6Z,9Z,12Z,15Z)/24:1(15Z)) [Mitochondrial Inner Membrane] => PE(18:4(6Z,9Z,12Z,15Z)/24:1(15Z)) [Mitochondrial membrane]
4. PE(18:4(6Z,9Z,12Z,15Z)/24:1(15Z)) + S-Adenosylmethionine => S-Adenosylhomocysteine + PE-NMe(18:4(6Z,9Z,12Z,15Z)/24:1(15Z)); enzyme: Phosphatidylethanolamine N-methyltransferase (Pemt)
5. PE-NMe(18:4(6Z,9Z,12Z,15Z)/24:1(15Z)) + S-Adenosylmethionine => PE-NMe2(18:4(6Z,9Z,12Z,15Z)/24:1(15Z)) + S-Adenosylhomocysteine; enzyme: Phosphatidylethanolamine N-methyltransferase (Pemt); EC 2.1.1.71
6. PE-NMe2(18:4(6Z,9Z,12Z,15Z)/24:1(15Z)) + S-Adenosylmethionine => S-Adenosylhomocysteine + PC(18:4(6Z,9Z,12Z,15Z)/24:1(15Z)); enzyme: Phosphatidylethanolamine N-methyltransferase (Pemt); EC 2.1.1.71
7. Transport: PC(18:4(6Z,9Z,12Z,15Z)/24:1(15Z)) [Endoplasmic Reticulum Membrane] => PC(18:4(6Z,9Z,12Z,15Z)/24:1(15Z)) [Mitochondrial membrane]
8. Ethanolamine + Adenosine triphosphate => Adenosine diphosphate + Hydrogen Ion + O-Phosphoethanolamine; enzyme: Choline kinase alpha (Chka); EC 2.7.1.82
9. Cytidine triphosphate + O-Phosphoethanolamine => CDP-Ethanolamine + Pyrophosphate; enzyme: Ethanolamine-phosphate cytidylyltransferase (Pcyt2); EC 2.7.7.14
10. CDP-Ethanolamine + DG(18:4(6Z,9Z,12Z,15Z)/24:1(15Z)/0:0) => Cytidine monophosphate + PE(18:4(6Z,9Z,12Z,15Z)/24:1(15Z)); enzyme: Choline/ethanolaminephosphotransferase 1 (Cept1)
11. Choline + Adenosine triphosphate => Adenosine diphosphate + Phosphorylcholine; enzyme: Choline kinase alpha (Chka)
12. Cytidine triphosphate + Phosphorylcholine => CDP-Choline + Pyrophosphate; enzyme: Choline-phosphate cytidylyltransferase A (Pcyt1a); EC 2.7.7.15
13. DG(18:4(6Z,9Z,12Z,15Z)/24:1(15Z)/0:0) + CDP-Choline => Cytidine monophosphate + Hydrogen Ion + PC(18:4(6Z,9Z,12Z,15Z)/24:1(15Z)); enzyme: Choline/ethanolaminephosphotransferase 1 (Cept1)

Proteins:
Choline-phosphate cytidylyltransferase A (Pcyt1a, P49586); Ethanolamine-phosphate cytidylyltransferase (Pcyt2, Q922E4); Choline kinase alpha (Chka, O54804); Choline/ethanolaminephosphotransferase 1 (Cept1, Q8BGS7); Phosphatidylethanolamine N-methyltransferase (Pemt, Q61907); Phosphatidylserine decarboxylase proenzyme, mitochondrial (Pisd, Q8BSF4)

Metabolites:
Adenosine diphosphate; Adenosine triphosphate; CDP-Choline; CDP-Ethanolamine; Carbon dioxide; Choline; Cytidine monophosphate; Cytidine triphosphate; DG(18:4(6Z,9Z,12Z,15Z)/24:1(15Z)/0:0); Ethanolamine; Hydrogen Ion; O-Phosphoethanolamine; PC(18:4(6Z,9Z,12Z,15Z)/24:1(15Z)); PE(18:4(6Z,9Z,12Z,15Z)/24:1(15Z)); PE-NMe(18:4(6Z,9Z,12Z,15Z)/24:1(15Z)); PE-NMe2(18:4(6Z,9Z,12Z,15Z)/24:1(15Z)); PS(18:4(6Z,9Z,12Z,15Z)/24:1(15Z)); Phosphorylcholine; Pyrophosphate; S-Adenosylhomocysteine; S-Adenosylmethionine

Summary:
Phosphatidylcholines (PC) are a class of phospholipids that incorporate a phosphocholine headgroup into a diacylglycerol backbone. They are the most abundant phospholipid in eukaryotic cell membranes and has both structural and signalling roles. In eukaryotes, there exist two phosphatidylcholine biosynthesis pathways: the Kennedy pathway and the methylation pathway. The Kennedy pathway begins with the direct phosphorylation of free choline into phosphocholine followed by conversion into CDP-choline and subsequently phosphatidylcholine. It is the major synthesis route in animals. The methylation pathway involves the 3 successive methylations of phosphatidylethanolamine to form phosphatidylcholine. The first reaction of the Kennedy pathway involves the cytosol-localized enzyme choline/ethanolamine kinase catalyzing the conversion of choline into phosphocholine. Second, choline-phosphate cytidylyltransferase, localized to the endoplasmic reticulum membrane, catalyzes the conversion of phosphocholine to CDP-choline. Last, choline/ethanolaminephosphotransferase catalyzes phosphatidylcholine biosynthesis from CDP-choline. It requires either magnesium or manganese ions as cofactors. A parallel Kennedy pathway forms phosphatidylethanolamine from ethanolamine - the only difference being a different enzyme, ethanolamine-phosphate cytidylyltransferase, catalyzing the second step. Phosphatidylethanolamine is also synthesized from phosphatidylserine in the mitochondrial membrane by phosphatidylserine decarboxylase. Phosphatidylethanolamine funnels into the methylation pathway in which phosphatidylethanolamine N-methyltransferase (PEMT) then catalyzes three sequential N-methylation steps to convert phosphatidylethanolamine to phosphatidylcholine. PEMT uses S-adenosyl-L-methionine as a methyl donor.

References:
PMID 15489334, PMID 21183079, PMID 19468303, PMID 15161093, PMID 12693553